One subsystem of NP_bin_49_pep (JianfengLiu1/Biohydrogen_GEMs_iMeta), a genome-scale metabolic model of an organism or community that the file does not name: 4 reactions and 5 genes.
The model file names no subsystems; reactions are grouped by the subsystem or pathway that their identifiers have in BiGG, VMH, KEGG or MetaCyc, so a group may be only a fragment of its pathway.

1. Acetyl-CoA C-acetyltransferase, EC 2.3.1.9
   2 Acetyl-CoA <=> Acetoacetyl-CoA + CoA  (cytosol)
   Genes: NP_bin_49_GM000835

2. Acetyl-CoA carboxylase, EC 6.4.1.2
   Acetyl-CoA + ATP + Bicarbonate => ADP + H+ + Malonyl CoA + Phosphate  (cytosol)
   Genes: NP_bin_49_GM000761

3. Acyl-CoA dehydrogenase (butanoyl-CoA), EC 1.3.3.6, 1.3.8.1, 1.3.8.7, 1.3.99.-, 1.3.99.3
   Butanoyl-CoA + FAD => Crotonoyl-CoA + FADH2  (cytosol)

4. Acyl-CoA dehydrogenase (butanoyl-CoA)
   Crotonoyl-CoA + FADH2 => Butanoyl-CoA + FAD  (cytosol)
   Genes: NP_bin_49_GM001326 or NP_bin_49_GM001327 or NP_bin_49_GM001328

Genes: NP_bin_49_GM000835, NP_bin_49_GM000761, NP_bin_49_GM001326, NP_bin_49_GM001327, NP_bin_49_GM001328

Subsystem: Membrane Lipid Metabolism